Styrene degradation in an organism or community that the file does not name
Subsystem of model_Cauris2020 (icakin/Candidas), a genome-scale metabolic model of an organism or community that the file does not name. It holds 5 reactions and 2 genes.

1. Phenylacetaldehyde + NAD+ + H2O <=> Phenylacetic acid + NADH + H+, EC 1.2.1.39
   C00003_NAD+ + C00601_Phenylacetaldehyde + C00001 <-> C00004_NADH + C00080_H+ + C07086_Phenylacetic acid  (cytoplasmic)
   KEGG R02536

2. 2-Phenylacetamide + H2O <=> Phenylacetic acid + Ammonia, EC 1.2.1.3
   C02505_2-Phenylacetamide + C00001 <-> C00014_Ammonia + C07086_Phenylacetic acid  (cytoplasmic)
   Genes: XP_085451464.1 or XP_085451472.1
   KEGG R02540

3. Acrylic acid + Ammonia => Acrylamide + H2O, EC 3.5.1.4
   C01659_Acrylamide + C00001 -> C00511_Acrylic acid + C00014_Ammonia  (cytoplasmic)
   Genes: XP_085451464.1 or XP_085451472.1
   KEGG R05551

4. Phenylacetic acid + [Reduced NADPH---hemoprotein reductase] + Oxygen <=> 2-Hydroxyphenylacetate + [Oxidized NADPH---hemoprotein reductase] + H2O, EC 1.14.14.54
   C07086_Phenylacetic acid + C03024_[Reduced NADPH---hemoprotein reductase] + C00007_Oxygen + 2 C00080_H+ <-> C00001 + C03161_[Oxidized NADPH---hemoprotein reductase] + C05852_2-Hydroxyphenylacetate  (mitochondria)
   KEGG R05487

5. Phenylacetaldehyde + NAD+ + H2O <=> Phenylacetic acid + NADH + H+, EC 1.2.1.5
   C00601_Phenylacetaldehyde + C00001 + C00003_NAD+ <-> C07086_Phenylacetic acid + C00080_H+ + C00004_NADH  (mitochondria)
   KEGG R02536